M14_S347.asm1 (Gibbons-Lab/2023_cdiff_venturelli): Central Metabolism
Organism: an organism or community that the file does not name
4 reactions and 2 genes.
The model file names no subsystems; reactions are grouped by the subsystem or pathway that their identifiers have in BiGG, VMH, KEGG or MetaCyc, so a group may be only a fragment of its pathway.

reaction | equation | compartment | EC | gene rule | PMID
Oxidative decarboxylation of acetolacate chemical | (S)-2-Acetolactate + H+ + 0.5 O2 → CO2 + Diacetyl + H2O | cytosol | - | - | -
Isobutyryl-CoA mutase | Butanoyl-CoA ⇌ Isobutyryl-CoA | cytosol | 5.4.99.13 | - | -
Pyruvate,phosphate dikinase. | ATP + Phosphate + Pyruvate → AMP + H+ + Phosphoenolpyruvate + Diphosphate | cytosol | 2.7.9.1 | M14_S347_k141_185_16 or M14_S347_k141_309_142 | -
Vinylacetyl-CoA Delta-isomerase | Vinylacetyl-CoA ⇌ Crotonoyl-CoA | cytosol | 5.3.3.3 | - | -

Genes: M14_S347_k141_185_16, M14_S347_k141_309_142